AGORA2 Bifidobacterium animalis subsp lactis HN019: Purine synthesis
Organism: Bifidobacterium animalis subsp lactis HN019
11 reactions and 11 genes.

1. adenylsuccinate lyase, EC 4.3.2.2
   N6-(1,2-Dicarboxyethyl)-AMP <-> AMP + Fumarate  (cytosol)
   Genes: (BIFLAC_RS06395 or WP_004218916.1) or (BIFLAC_RS06395 or WP_004218916.1)

2. adenylosuccinate lyase, EC 4.3.2.2
   (S)-2-[5-Amino-1-(5-phospho-D-ribosyl)imidazole-4-carboxamido]succinate <-> 5-Amino-1-(5-Phospho-D-ribosyl)imidazole-4-carboxamide + Fumarate  (cytosol)
   Genes: (BIFLAC_RS06395 or WP_004218916.1) or (WP_004218916.1 or BIFLAC_RS06395)

3. Phosphoribosylaminoimidazolecarboxamide Formyltransferase, EC 2.1.2.3
   10-Formyltetrahydrofolate + 5-Amino-1-(5-Phospho-D-ribosyl)imidazole-4-carboxamide <-> 5-Formamido-1-(5-phospho-D-ribosyl)imidazole-4-carboxamide + 5,6,7,8-Tetrahydrofolate  (cytosol)
   Genes: 486409.3.310_12.peg

4. IMP Cyclohydrolase, EC 2.1.2.3, 3.5.4.10
   H2O + IMP <-> 5-Formamido-1-(5-phospho-D-ribosyl)imidazole-4-carboxamide  (cytosol)
   Genes: 486409.3.310_12.peg

5. Glutamine Phosphoribosyldiphosphate Amidotransferase, EC 2.4.2.14
   L-glutamine + H2O + 5-Phospho-alpha-D-ribose 1-diphosphate -> L-glutamate + Diphosphate + 5-Phospho-beta-D-ribosylamine  (cytosol)
   Genes: 486409.3.1238.peg

6. phosphoribosylglycinamide synthetase, EC 6.3.4.13
   ATP + Glycine + 5-Phospho-beta-D-ribosylamine -> ADP + N1-(5-Phospho-D-ribosyl)glycinamide + H+ + phosphate  (cytosol)
   Genes: 486409.3.1236.peg

7. GAR transformylase-T, EC 2.1.2.-
   ATP + Formate + N1-(5-Phospho-D-ribosyl)glycinamide -> ADP + N2-Formyl-N1-(5-phospho-D-ribosyl)glycinamide + H+ + phosphate  (cytosol)
   Genes: BIFLAC_RS06240 or WP_012619943.1

8. Phosphoribosylformylglycinamidine Synthase, EC 6.3.5.3
   ATP + N2-Formyl-N1-(5-phospho-D-ribosyl)glycinamide + L-glutamine + H2O -> ADP + 2-(Formamido)-N1-(5-phospho-D-ribosyl)acetamidine + L-glutamate + H+ + phosphate  (cytosol)
   Genes: 486409.3.1252_5_6.peg or 486409.3.1252_5_6.peg

9. phosphoribosylaminoimidazole synthase, EC 6.3.3.1
   ATP + 2-(Formamido)-N1-(5-phospho-D-ribosyl)acetamidine -> ADP + 5-amino-1-(5-phospho-D-ribosyl)imidazole + 2 H+ + phosphate  (cytosol)
   Genes: 486409.3.1237_8.peg

10. Phosphoribosylaminoimidazole carboxylase, EC 4.1.1.21
   5-amino-1-(5-phospho-D-ribosyl)imidazole + ATP + Bicarbonate -> 5-amino-1-(5-phospho-D-ribosyl)imidazole-4-carboxylate + ADP + H+ + phosphate  (cytosol)
   Genes: 486409.3.1232_15.peg

11. phosphoribosylaminoimidazolesuccinocarboxamide synthase, EC 6.3.2.6
   5-amino-1-(5-phospho-D-ribosyl)imidazole-4-carboxylate + L-aspartate + ATP -> (S)-2-[5-Amino-1-(5-phospho-D-ribosyl)imidazole-4-carboxamido]succinate + ADP + H+ + phosphate  (cytosol)
   Genes: 486409.3.1253_10.peg

Genes: BIFLAC_RS06395, WP_004218916.1, 486409.3.310_12.peg, 486409.3.1232_15.peg, BIFLAC_RS06240, WP_012619943.1, 486409.3.1238.peg, 486409.3.1236.peg, 486409.3.1237_8.peg, 486409.3.1253_10.peg, 486409.3.1252_5_6.peg